One subsystem of 762948.4 (emmamglass/ProbioticsAndWomensHealth), a genome-scale metabolic model of Rothia dentocariosa ATCC 17931: 17 reactions and 9 genes.
The model file names no subsystems; reactions are grouped by the subsystem or pathway that their identifiers have in BiGG, VMH, KEGG or MetaCyc, so a group may be only a fragment of its pathway.
Identifiers like rdn:HMPREF0733_12146 are KEGG genes, often of other species, which seem to stand in for this genome's matching genes.

reaction | equation | compartment | EC | gene rule | PMID
(R)-2-Methylmalate Hydro-Lyase | D-Citramalate <=> H2O + Citraconate | cytosol | 4.2.1.35 | rdn:HMPREF0733_12146 or rdn:HMPREF0733_12145 | -
2-methylmaleate hydratase | Citraconate + H2O <=> D-erythro-3-Methylmalate | cytosol | - | rdn:HMPREF0733_12146 or rdn:HMPREF0733_12145 | -
(2R,3S)-3-methylmalate:NAD+ oxidoreductase | NAD + D-erythro-3-Methylmalate => 2-Oxobutyrate + NADH + CO2 | cytosol | 1.1.1.85 | rdn:HMPREF0733_12188 | -
Acetolactate Synthase | Pyruvate + H+ + 2-Oxobutyrate <=> CO2 + 2-Aceto-2-hydroxybutanoate | cytosol | 2.2.1.6 | rdn:HMPREF0733_12200 or rdn:HMPREF0733_12199 | -
(S)-2-Aceto-2-hydroxybutanoate:NADP+ oxidoreductase (isomerizing) | 2-Aceto-2-hydroxybutanoate <=> (R)-3-Hydroxy-3-methyl-2-oxopentanoate | cytosol | 1.1.1.86, 5.4.99.3 | rdn:HMPREF0733_12198 | -
(R)-2,3-Dihydroxy-3-methylpentanoate:NADP+ oxidoreductase | 2,3-Dihydroxy-3-methylvalerate + NADP <=> NADPH + H+ + (R)-3-Hydroxy-3-methyl-2-oxopentanoate | cytosol | 1.1.1.86 | rdn:HMPREF0733_12198 | -
Isopropylmalate Isomerase | 3-Isopropylmalate <=> H2O + 2-Isopropylmaleate | cytosol | 4.2.1.33 | rdn:HMPREF0733_12146 or rdn:HMPREF0733_12145 | -
Isopropylmalate Isomerase | 2-Isopropylmalate <=> 2-Isopropylmaleate + H2O | cytosol | 4.2.1.33 | rdn:HMPREF0733_12146 or rdn:HMPREF0733_12145 | -
(R)-2,3-Dihydroxy-3-methylbutanoate:NADP+ oxidoreductase | NADP + 2,3-Dihydroxy-isovalerate <=> NADPH + H+ + 2-Oxo-3-hydroxyisovalerate | cytosol | 1.1.1.86 | rdn:HMPREF0733_12198 | -
(S)-2-Acetolactate methylmutase | (2S)-2-hydroxy-2-methyl-3-oxobutanoate <=> 2-Oxo-3-hydroxyisovalerate | cytosol | 1.1.1.86, 5.4.99.3 | rdn:HMPREF0733_12198 | -
Valine--Pyruvate Aminotransferase | L-Valine + Pyruvate <=> L-Alanine + 3-Methyl-2-oxobutanoate | cytosol | 2.6.1.66 | rdn:HMPREF0733_10204 | -
2-Isopropylmalate Synthase | H2O + Acetyl-CoA + 3-Methyl-2-oxobutanoate => CoA + H+ + 2-Isopropylmalate | cytosol | 2.3.3.13, 4.1.3.12 | rdn:HMPREF0733_11958 | -
Dihydroxy-Acid Dehydratase | 2,3-Dihydroxy-3-methylvalerate => H2O + 3MOP | cytosol | 4.2.1.9 | rdn:HMPREF0733_11188 | -
(2R,3S)-3-isopropylmalate:NAD+ oxidoreductase | NAD + 3-Isopropylmalate <=> 2-isopropyl-3-oxosuccinate + NADH + H+ | cytosol | 1.1.1.85 | rdn:HMPREF0733_12188 | -
(S)-2-acetolactate pyruvate-lyase (carboxylating) | 2 Pyruvate + H+ => CO2 + (2S)-2-hydroxy-2-methyl-3-oxobutanoate | cytosol | 2.2.1.6, 4.1.3.18 | rdn:HMPREF0733_12200 or rdn:HMPREF0733_12199 | -
(R)-2,3-Dihydroxy-3-methylbutanoate:NADP+ oxidoreductase (isomerizing) | (2S)-2-hydroxy-2-methyl-3-oxobutanoate + NADPH + H+ <=> (2R)-2,3-dihydroxy-3-methylbutanoate + NADP | cytosol | 1.1.1.86 | rdn:HMPREF0733_12198 | -
(R)-2,3-Dihydroxy-3-methylbutanoate hydro-lyase | (2R)-2,3-dihydroxy-3-methylbutanoate => H2O + 3-Methyl-2-oxobutanoate | cytosol | 4.2.1.9 | rdn:HMPREF0733_11188 | -

Genes: rdn:HMPREF0733_12146, rdn:HMPREF0733_12145, rdn:HMPREF0733_11958, rdn:HMPREF0733_12198, rdn:HMPREF0733_10204, rdn:HMPREF0733_11188, rdn:HMPREF0733_12188, rdn:HMPREF0733_12200, rdn:HMPREF0733_12199

Subsystem: Valine, leucine and isoleucine biosynthesis